One subsystem of iCB925 (desmondlun/MOST), a genome-scale metabolic model of an organism or community that the file does not name: 8 reactions and 8 genes.

1. Thiamine diphosphokinase, EC 2.7.6.2
   atp + thm → amp + h + thmpp  (cytoplasm)
   Genes: Cbei_1154

2. Thiamin pyrophosphatase, EC 3.6.1.15
   h2o + thmpp → h + pi + thmmp  (cytoplasm)
   Genes: Cbei_0356

3. Thiamine-phosphate kinase, EC 2.7.4.16
   atp + thmmp → adp + thmpp  (cytoplasm)
   Genes: Cbei_0355

4. Thiaminase, EC 3.5.99.2
   h2o + thm → 4ahmmp + 4mhetz + h  (cytoplasm)
   Genes: Cbei_2088

5. Hydroxymethylpyrimidine kinase (ATP), EC 2.7.1.49
   4ahmmp + atp → 4ampm + adp + h  (cytoplasm)
   Genes: Cbei_4490

6. Phosphomethylpyrimidine kinase, EC 2.7.4.7
   4ampm + atp → 2mahmp + adp  (cytoplasm)
   Genes: Cbei_4490

7. Thiamine-phosphate diphosphorylase, EC 2.5.1.3
   2mahmp + 4mpetz + h → ppi + thmmp  (cytoplasm)
   Genes: Cbei_0648 or Cbei_4487

8. Hydroxyethylthiazole kinase, EC 2.7.1.50
   4mhetz + atp → 4mpetz + adp + h  (cytoplasm)
   Genes: Cbei_4488

Subsystem: Thiamine metabolism